Pinene, camphor and geraniol degradation - Shewanella sp. JNE2
KEGG pathway shej00907
Organism: Shewanella sp. JNE2 (Prokaryotes > Bacteria > other Gammaproteobacteria > Shewanella)
Derived from the reference map by orthology, which does not show that the pathway is active here.
Class: Metabolism > Metabolism of terpenoids and polyketides

## Reactions
- 3-Hydroxy-3-(4-methylpent-3-en-1-yl)glutaryl-CoA => 7-Methyl-3-oxo-6-octenoyl-CoA. 3-Hydroxy-3-(4-methylpent-3-en-1-yl)glutaryl-CoA <=> 7-Methyl-3-oxo-6-octenoyl-CoA + Acetate (R08090, EC 4.1.3.4). Catalysed by hydroxymethylglutaryl-CoA lyase: MZ182_08525.
- 7-Methyl-3-oxo-6-octenoyl-CoA => 5-Methylhex-4-enoyl-CoA. 7-Methyl-3-oxo-6-octenoyl-CoA + CoA <=> 5-Methylhex-4-enoyl-CoA + Acetyl-CoA (R08091, EC 2.3.1.16). Catalysed by acetyl-CoA acyltransferase: fadA (MZ182_00060), fadI (MZ182_12360).
- (2E)-5-Methylhexa-2,4-dienoyl-CoA => 3-Hydroxy-5-methylhex-4-enoyl-CoA. (2E)-5-Methylhexa-2,4-dienoyl-CoA + H2O <=> 3-Hydroxy-5-methylhex-4-enoyl-CoA (R08093, EC 4.2.1.17). Catalysed by 3-hydroxyacyl-CoA dehydrogenase / enoyl-CoA hydratase / 3-hydroxybutyryl-CoA epimerase: fadJ (MZ182_12355); 3-hydroxyacyl-CoA dehydrogenase / enoyl-CoA hydratase / 3-hydroxybutyryl-CoA epimerase / enoyl-CoA isomerase: fadB (MZ182_00065).
- 3-Hydroxy-5-methylhex-4-enoyl-CoA => 5-Methyl-3-oxo-4-hexenoyl-CoA. 3-Hydroxy-5-methylhex-4-enoyl-CoA + NAD+ <=> 5-Methyl-3-oxo-4-hexenoyl-CoA + NADH + H+ (R08094, EC 1.1.1.35). Catalysed by 3-hydroxyacyl-CoA dehydrogenase / enoyl-CoA hydratase / 3-hydroxybutyryl-CoA epimerase: fadJ; 3-hydroxyacyl-CoA dehydrogenase / enoyl-CoA hydratase / 3-hydroxybutyryl-CoA epimerase / enoyl-CoA isomerase: fadB.
- 5-Methyl-3-oxo-4-hexenoyl-CoA => 3-Methylcrotonyl-CoA. 5-Methyl-3-oxo-4-hexenoyl-CoA + CoA <=> 3-Methylcrotonyl-CoA + Acetyl-CoA (R08095, EC 2.3.1.16). Catalysed by acetyl-CoA acyltransferase: fadA, fadI.
- cis-2-Methyl-5-isopropylhexa-2,5-dienoyl-CoA => 3-Hydroxy-2,6-dimethyl-5-methylene-heptanoyl-CoA. cis-2-Methyl-5-isopropylhexa-2,5-dienoyl-CoA + H2O <=> 3-Hydroxy-2,6-dimethyl-5-methylene-heptanoyl-CoA (R06411, EC 4.2.1.17). Catalysed by 3-hydroxyacyl-CoA dehydrogenase / enoyl-CoA hydratase / 3-hydroxybutyryl-CoA epimerase: fadJ; 3-hydroxyacyl-CoA dehydrogenase / enoyl-CoA hydratase / 3-hydroxybutyryl-CoA epimerase / enoyl-CoA isomerase: fadB.
- trans-2-Methyl-5-isopropylhexa-2,5-dienoyl-CoA => 3-Hydroxy-2,6-dimethyl-5-methylene-heptanoyl-CoA. trans-2-Methyl-5-isopropylhexa-2,5-dienoyl-CoA + H2O <=> 3-Hydroxy-2,6-dimethyl-5-methylene-heptanoyl-CoA (R06412, EC 4.2.1.17). Catalysed by 3-hydroxyacyl-CoA dehydrogenase / enoyl-CoA hydratase / 3-hydroxybutyryl-CoA epimerase: fadJ; 3-hydroxyacyl-CoA dehydrogenase / enoyl-CoA hydratase / 3-hydroxybutyryl-CoA epimerase / enoyl-CoA isomerase: fadB.
